Glutamate metabolism in an organism or community that the file does not name
Subsystem of GintestinalisAssemblageBGS (maureencarey/paradigm), a genome-scale metabolic model of an organism or community that the file does not name. It holds 4 reactions and 3 genes.
The model file names no subsystems; reactions are grouped by the subsystem or pathway that their identifiers have in BiGG, VMH, KEGG or MetaCyc, so a group may be only a fragment of its pathway.

reaction | equation | compartment | EC | gene rule | PMID
UDP N acetylglucosamine diphosphorylase | N-Acetyl-D-glucosamine 1-phosphate + H+ + UTP => Diphosphate + UDP-N-acetyl-D-galactosamine | cytosol | 2.7.7.23 | GL50581_791-t26_1-p1 | -
Glutamate synthase (NADPH) | 2-Oxoglutarate + L-Glutamine + H+ + NADPH => 2 L-Glutamate + NADP+ | cytosol | 1.4.1.13 | GL50581_3819-t26_1-p1 | -
Glutamate dehydrogenase (NADP) | L-Glutamate + H2O + NADP+ => 2-Oxoglutarate + H+ + NADPH + Ammonium | cytosol | 1.4.1.13, 1.4.1.4, 1.4.1.3 | GL50581_4496-t26_1-p1 | -
GLUS F420 | 2-Oxoglutarate + Coenzyme ferredoxin 420-2 (reduced) + L-Glutamine => Coenzyme ferredoxin 420-2 (oxidized) + 2 L-Glutamate | cytosol | - | GL50581_3819-t26_1-p1 | -

Genes: GL50581_3819-t26_1-p1, GL50581_4496-t26_1-p1, GL50581_791-t26_1-p1